Porphyrin and chlorophyll metabolism in Oscillibacter valericigenes (strain DSM 18026 / NBRC 101213 / Sjm18-20)
Subsystem of Path2Models BMID000000141201, a genome-scale metabolic model of Oscillibacter valericigenes (strain DSM 18026 / NBRC 101213 / Sjm18-20). It holds 9 reactions and 12 genes.
The model assigns no subsystems; reactions are grouped by the KEGG pathway of their KEGG reaction, so a group may be only a fragment of its pathway. Arrows are two-way because the pipeline did not curate directions.

- H(+) + 2 S-adenosyl-L-homocysteine + dihydrosirohydrochlorin ⇌ 2 S-adenosyl-L-methionine + uroporphyrinogen III(8-) in the intracellular. S-adenosyl-L-methionine:uroporphyrin-III C-methyltransferase (EC 2.1.1.107), encoded by OBV_46380.
- 2 CO(2) + 2 5'-deoxyadenosine + protoporphyrinogen(2-) + 2 L-methionine zwitterion ⇌ 2 S-adenosyl-L-methionine + coproporphyrinogen III(4-) in the intracellular. coproporphyrinogen-III:S-adenosyl-L-methionine oxidoreductase(decarboxylating) (EC 1.3.99.22), encoded by OBV_00280 or OBV_02740 or MetaCyc_GJWX_28_MONOMER or MetaCyc_GJWX_278_MONOMER.
- 4 H(+) + uroporphyrinogen III(8-) ⇌ 4 CO(2) + coproporphyrinogen III(4-) in the intracellular. Uroporphyrinogen-III carboxy-lyase (EC 4.1.1.37), encoded by OBV_44100.
- 4 H(+) + uroporphyrinogen I ⇌ 4 CO(2) + coproporphyrinogen I in the intracellular. Uroporphyrinogen I carboxy-lyase (EC 4.1.1.37), encoded by OBV_44100.
- 2 H(+) + dioxygen + coproporphyrinogen III(4-) ⇌ 2 CO(2) + 2 H2O + protoporphyrinogen(2-) in the intracellular. Coproporphyrinogen:oxygen oxidoreductase(decarboxylating) (EC 1.3.3.3), encoded by OBV_00280 or OBV_02740.
- ATP + L-glutamate + tRNA(Glu) ⇌ diphosphate(3-) + AMP + L-glutamyl-tRNA(Glu) in the intracellular. L-glutamate:tRNA(Glu) ligase (AMP-forming) (EC 6.1.1.17, 6.1.1.24), encoded by OBV_02590 or OBV_22410 or MetaCyc_GJWX_261_MONOMER or MetaCyc_GJWX_2278_MONOMER.
- 2 H(+) + heme b ⇌ Fe(2+) + Protoporphyrin in the intracellular. protoheme ferro-lyase (protoporphyrin-forming) (EC 4.99.1.1), no gene assigned.
- 4 H(+) + 4 Fe(2+) + dioxygen ⇌ 4 Fe(3+) + 2 H2O in the intracellular. Fe(II):oxygen oxidoreductase (EC 1.16.3.1), encoded by OBV_40790.
- H2O + ATP + Mg(2+) + Protoporphyrin ⇌ 3 H(+) + ADP + phosphate + Mg-protoporphyrin in the intracellular. Magnesium-protoporphyrin IX chelatase (EC 6.6.1.1), encoded by MetaCyc_GJWX_4618_MONOMER.

Genes: OBV_00280, OBV_02740, MetaCyc_GJWX_28_MONOMER, MetaCyc_GJWX_278_MONOMER, OBV_40790, OBV_44100, OBV_46380, OBV_02590, OBV_22410, MetaCyc_GJWX_261_MONOMER, MetaCyc_GJWX_2278_MONOMER, MetaCyc_GJWX_4618_MONOMER